Biotin metabolism in Bacteroides timonensis AP1
Subsystem of 1203465.3 (emmamglass/ProbioticsAndWomensHealth), a genome-scale metabolic model of Bacteroides timonensis AP1. It holds 7 reactions and 9 genes.
The model file names no subsystems; reactions are grouped by the subsystem or pathway that their identifiers have in BiGG, VMH, KEGG or MetaCyc, so a group may be only a fragment of its pathway.
The model names genes by KEGG entries, such as bcel:BcellWH2_05183. These are probably homologs, not this organism's own genes.

1. 6-Carboxyhexanoyl-Coa:L-Alanine C-Carboxyhexanoyltransferase (Decarboxylating) (rxn02297_c), EC 2.3.1.47
   Pimeloyl-CoA + L-Alanine + H+ ⇌ 8-Amino-7-oxononanoate + CoA + CO2  (cytosol)
   Genes: bcel:BcellWH2_05183 or bis:DXK01_015935

2. 7,8-diaminonanoate transaminase (rxn27779_c), EC 2.6.1.62
   S-Adenosyl-L-methionine + 8-Amino-7-oxononanoate ⇌ S-Adenosyl-4-methylthio-2-oxobutanoate + 7-8-Diaminononanoate  (cytosol)
   Genes: bcel:BcellWH2_05184

3. 7,8-Diaminononanoate:carbon-dioxide cyclo-ligase (rxn27785_c), EC 6.3.3.3
   7-8-Diaminononanoate + ATP + CO2 → Dethiobiotin + ADP + Phosphate + 3 H+  (cytosol)
   Genes: bcel:BcellWH2_05180

4. S-Adenosyl-L-Methionine:Malonyl-Coa O-Methyltransferase (rxn16385_c), EC 2.1.1.197
   S-Adenosyl-L-methionine + Malonyl-CoA ⇌ Malonyl-CoA methyl ester + S-Adenosyl-homocysteine  (cytosol)
   Genes: paq:PAGR_g2943 or bcel:BcellWH2_05181

5. Pimelyl-[Acyl-Carrier Protein] Methyl Ester Hydrolase (rxn16573_c), EC 3.1.1.85
   O-[S-(6-methoxycarbonylhexanoyl)pantetheine-4'-phosphoryl]-L-serine(1-) residue + H2O ⇌ 7-Hydroxy-7-oxoheptanoyl-[acyl-carrier protein] + Methanol  (cytosol)
   Genes: nko:Niako_1317 or bcel:BcellWH2_05182

6. Biotin:CoA ligase (AMP-forming) (rxn00792_c), EC 6.2.1.11, 6.3.4.10, 6.3.4.11
   BIOT + ATP → Biotinyl-5-AMP + PPi  (cytosol)
   Genes: bcel:BcellWH2_03840

7. Biotinyl-5'-AMP:apo-[carboxylase] ligase (AMP-forming) (rxn06864_c), EC 6.3.4.10, 6.3.4.11, 6.3.4.15
   Apo-[carboxylase] + Biotinyl-5-AMP ⇌ AMP + 2 H+ + Holo-[carboxylase]  (cytosol)
   Genes: bcel:BcellWH2_03840